One subsystem of Achromobacter xylosoxidans GCA_001457475.1 (cristalzucsd/Achromobacter_xylosoxidans), a genome-scale metabolic model of Achromobacter xylosoxidans: 5 reactions and 5 genes.
The model file names no subsystems; reactions are grouped by the subsystem or pathway that their identifiers have in BiGG, VMH, KEGG or MetaCyc, so a group may be only a fragment of its pathway.

- ATP + (R)-Glycerate => H+ + 3-Phospho-D-glycerate + ADP in the cytoplasm. Glycerate kinase (EC 2.7.1.31), encoded by G_CKG89339__46__1.
- H+ + Dehydroglycine + H2O => Glyoxylate + Ammonium in the cytoplasm. Dehydroglycine Hydratase, encoded by G_CKG87089__46__1.
- H+ + 2 Glyoxylate => 2-Hydroxy-3-oxopropanoate + CO2 in the cytoplasm. Glyoxalate carboligase (EC 4.1.1.47), encoded by G_CKG65909__46__1.
- H+ + Glyoxylate + NADH => Glycolate + NAD+ in the cytoplasm. Glycolate dehydrogenase (NAD) (EC 1.1.1.79, 1.1.1.26, 1.1.1.29), encoded by G_CKH65083__46__1 or G_CKG86697__46__1.
- H+ + Glyoxylate + NADPH => Glycolate + NADP+ in the cytoplasm. Glycolate dehydrogenase (NADP) (EC 1.1.1.79), encoded by G_CKH65083__46__1 or G_CKG86697__46__1.

Genes: G_CKG65909__46__1, G_CKH65083__46__1, G_CKG86697__46__1, G_CKG89339__46__1, G_CKG87089__46__1

Subsystem: Glyoxylate Metabolism